Triacylglycerol Degradation TG(18:1(9Z)/20:1(11Z)/22:1(13Z)) (SMP0012863, PW013726)

Organism: Arabidopsis thaliana
Category: Metabolite Pathway / Metabolic

Description:
In higher plants, the primary seed storage reserve is triacylglycerol rather than carbohydrates. Thus, triacylglycerol degradation is an important pathway from which plants obtain energy for growth. First, triacylglycerol lipase, an enzyme localized to the oil body (storage vacuole) membrane, catalyzes the conversion of a triglyceride into a 1,2-diglyceride. Second, the predicted enzyme diglyceride lipase (coloured orange in the image) is theorized to catalyze the conversion of a 1,2-diglyceride iinto a 2-acylglycerol. Third, a 2-acylglycerol is spontaneously converted into a 1-monoglyceride. Fourth, acylhydrolase catalyzes the conversion of a 1-monoglyceride into glycerol. Fifth, glycerol kinase catalyzes the conversion of glycerol into glycerol 3-phosphate. Sixth, glycerol-3-phosphate dehydrogenase (coloured dark green in the image), localized to the mitochondrial inner membrane, catalyzes the conversion of glycerol 3-phosphate into glycerone phosphate.

Reactions and transport:
1. Water + TG(18:1(9Z)/20:1(11Z)/22:1(13Z)) => Hydrogen Ion + DG(18:1(9Z)/20:1(11Z)/0:0) + Erucic acid; enzyme: triacylglycerol lipase (SDP1); EC 3.1.1.3
2. Water + DG(18:1(9Z)/20:1(11Z)/0:0) => Oleic acid + Hydrogen Ion + MG(0:0/20:1(11Z)/0:0); enzyme: diglyceride lipase (?); EC 3.1.1.34/3.1.1.79
3. MG(0:0/20:1(11Z)/0:0) => MG(20:1(11Z)/0:0/0:0); spontaneous
4. Water + MG(20:1(11Z)/0:0/0:0) => Glycerol + Hydrogen Ion + 11Z-Eicosenoic acid; enzyme: acylhydrolase (DSEL); EC 3.1.1.23
5. Glycerol + Adenosine triphosphate <=> Adenosine diphosphate + Hydrogen Ion + Glycerol 3-phosphate; enzyme: glycerol kinase (NHO1); EC 2.7.1.30
6. Transport: Glycerol 3-phosphate [Cytosol] => Glycerol 3-phosphate [Mitochondrial Inner Membrane]; transporter: glycerol 3-phosphate transporter (?)
7. Glycerol 3-phosphate + an electron-transfer quinone => Glycerone phosphate + electron-transfer quinol; enzyme: glycerol-3-phosphate dehydrogenase (SDP6); EC 1.1.5.3

Linked pathways:
diacylglycerol and triacylglycerol biosynthesis via TG(18:1(9Z)/20:1(11Z)/22:1(13Z))

Proteins:
glycerol kinase (NHO1, Q9M8L4); acylhydrolase (DSEL, O49523); glycerol 3-phosphate transporter (?, Z0Z000); glycerol-3-phosphate dehydrogenase (SDP6, Q9SS48); diglyceride lipase (?, Z0Z000); triacylglycerol lipase (SDP1, Q9LZA6)

Metabolites:
11Z-Eicosenoic acid; Adenosine diphosphate; Adenosine triphosphate; DG(18:1(9Z)/20:1(11Z)/0:0); Erucic acid; Glycerol; Glycerol 3-phosphate; Glycerone phosphate; Hydrogen Ion; MG(0:0/20:1(11Z)/0:0); MG(20:1(11Z)/0:0/0:0); Oleic acid; TG(18:1(9Z)/20:1(11Z)/22:1(13Z)); Water; an electron-transfer quinone; electron-transfer quinol

References:
PMID 22303259, PMID 21477884, PMID 14756771, PMID 12586344, PMID 11130712, PMID 27862469, PMID 11130713